iNovo (GLBRC/iNovo): Histidine metabolism
Organism: an organism or community that the file does not name
8 reactions and 9 genes.
The model file names no subsystems; reactions are grouped by the subsystem or pathway that their identifiers have in BiGG, VMH, KEGG or MetaCyc, so a group may be only a fragment of its pathway.

reaction | equation | compartment | EC | gene rule | PMID
1-(5-phospho-D-ribosyl)-ATP:diphosphate phospho-alpha-D-ribosyl-transferase | 1-(5-Phospho-D-ribosyl)-ATP + Diphosphate <-> ATP + -Phospho-alpha-D-ribose 1-diphosphate | cytosol | - | Saro_2681 or Saro_2919 | -
L-histidinol-phosphate phosphohydrolase | L-Histidinol phosphate + H2O -> L-histidinol + Orthophosphate | cytosol | - | unknown gene | -
5-Amino-2-oxopentanoate:2-oxoglutarate aminotransferase | L-Histidinol phosphate + 2-Oxoglutarate <-> 3-(Imidazol-4-yl)-2-oxopropyl phosphate + L-glutamate | cytosol | - | Saro_0695 | -
Phosphoribosyl-ATP pyrophosphohydrolase | 1-(5-Phospho-D-ribosyl)-ATP + H2O -> Phosphoribosyl-AMP + Diphosphate | cytosol | - | Saro_1011 | -
1-(5-phospho-D-ribosyl)-AMP 1,6-hydrolase | Phosphoribosyl-AMP + H2O -> 5-(5-Phospho-D-ribosylaminoformimino)-1-(5-phosphoribosyl)-imidazole-4-carboxamide | cytosol | - | Saro_2107 | -
N-(5'-phospho-D-ribosylformimino)-5-amino-1- (5''-phospho-D-ribosyl)-4-imidazolecarboxamide ketol-isomerase | 5-(5-Phospho-D-ribosylaminoformimino)-1-(5-phosphoribosyl)-imidazole-4-carboxamide -> N-(5'-Phospho-D-1'-ribulosylformimino)-5-amino-1-(5''-phospho-D-ribosyl)-4-imidazolecarboxamide | cytosol | - | Saro_1009 | -
5-[(5-phospho-1-deoxy-D-ribulos-1-ylamino)methylideneamino]-1-(5-phospho-beta-D-ribosyl)imidazole-4-carboxamide D-erythro-1-(imidazol-4-yl)glycerol 3-phosphate-lyase | N-(5'-Phospho-D-1'-ribulosylformimino)-5-amino-1-(5''-phospho-D-ribosyl)-4-imidazolecarboxamide + L-glutamine -> D-erythro-Imidazole-glycerol 3-phosphate + 1-(5'-Phosphoribosyl)-5-amino-4-imidazolecarboxamide + L-glutamate | cytosol | - | Saro_1010 or Saro_1007 | -
D-erythro-1-(Imidazol-4-yl)glycerol 3-phosphate hydro-lyase | D-erythro-Imidazole-glycerol 3-phosphate -> 3-(Imidazol-4-yl)-2-oxopropyl phosphate + H2O | cytosol | - | Saro_1006 | -